Citric Acid Cycle in an organism or community that the file does not name
Subsystem of SRR9220076.asm1 (Gibbons-Lab/2021_microbiome_course_data), a genome-scale metabolic model of an organism or community that the file does not name. It holds 19 reactions and 42 genes.
The model file names no subsystems; reactions are grouped by the subsystem or pathway that their identifiers have in BiGG, VMH, KEGG or MetaCyc, so a group may be only a fragment of its pathway.

- CoA + S Succinyldihydrolipoamide -> Dihydrolipoamide + Succinyl-CoA in the cytosol. Oxoglutarate dehydrogenase (dihydrolipoamide S-succinyltransferase) (EC 2.3.1.61), encoded by k141_16_17.
- ATP + CoA + Succinate <-> ADP + Phosphate + Succinyl-CoA in the cytosol. Succinyl-CoA synthetase (ADP-forming) (EC 6.2.1.5), encoded by k141_16_15 or k141_89_58 or (k141_16_15 and k141_16_16).
- FADH2 + Fumarate -> FAD + Succinate in the cytosol. FRD (EC 1.3.5.1), encoded by (k141_16_19 and k141_16_20) or (k141_167_116 and k141_167_117 and k141_167_119).
- 2-Demethylmenaquinol 8 + Fumarate -> 2-Demethylmenaquinone 8 + Succinate in the cytosol. Fumarate reductase (EC 1.3.99.1), encoded by k141_16_20 or (k141_16_19 and k141_16_20) or (k141_167_116 and k141_167_117 and k141_167_118 and k141_167_119) or (k141_16_19 and k141_16_20 and k141_16_21 and k141_16_22).
- Fumarate + H2O <-> L-Malate in the cytosol. Fumarase (EC 4.2.1.2), encoded by k141_138_118 or k141_153_2 or k141_28_6 or k141_28_7 or k141_34_1 or (k141_138_118 and k141_28_7).
- L-Malate + NAD+ <-> H+ + NADH + Oxaloacetate in the cytosol. Malate dehydrogenase (EC 1.1.1.299, 1.1.1.37), encoded by k141_182_20 or k141_231_18 or k141_66_29.
- Acetyl-CoA + H2O + Oxaloacetate -> Citrate + CoA + H+ in the cytosol. Citrate synthase (EC 2.3.3.1, 2.3.3.16, 2.3.3.3), encoded by k141_106_28 or k141_16_24.
- Citrate <-> Isocitrate in the cytosol. Aconitate hydratase (EC 4.2.1.3), encoded by k141_7_24 or k141_7_66 or k141_7_67 or k141_98_18.
- Cis-Aconitate + H2O <-> Isocitrate in the cytosol. Aconitase (half-reaction B, Isocitrate hydro-lyase) (EC 4.2.1.3), encoded by k141_251_22 or k141_7_24 or k141_7_67 or k141_98_18.
- Isocitrate + NADP+ <-> 2-Oxoglutarate + CO2 + NADPH in the cytosol. Isocitrate dehydrogenase (NADP) (EC 1.1.1.42), encoded by k141_268_58.
- 2-Oxoglutarate + CoA + NAD+ -> CO2 + NADH + Succinyl-CoA in the cytosol. 2-Oxogluterate dehydrogenase (EC 1.2.1.52, 1.2.4.2, 1.8.1.4, 2.3.1.61), encoded by (k141_135_6 and k141_7_26) or (k141_16_17 and k141_16_18) or (k141_169_6 and k141_16_17 and k141_16_18) or (k141_16_17 and k141_16_18 and k141_7_26).
- 2-Oxoglutarate + CoA + 2 Oxidized ferredoxin -> CO2 + 2 Reduced ferredoxin + H+ + Succinyl-CoA in the cytosol. MNXR84838, encoded by k141_16_18.
- 2-Oxoglutarate + H+ -> CO2 + Succinic semialdehyde in the cytosol. 2 oxoglutarate decarboxylase (EC 4.1.1.71), encoded by k141_106_8 or k141_16_18 or k141_33_20.
- Citrate <-> Cis-Aconitate + H2O in the cytosol. Aconitase (half-reaction A, Citrate hydro-lyase) (EC 4.2.1.3), encoded by k141_251_22 or k141_7_24 or k141_7_67 or k141_98_18.
- Citrate -> Acetate + Oxaloacetate in the cytosol. Citrate lyase (EC 4.1.3.6), encoded by (k141_151_35 and k141_151_36) or (k141_151_35 and k141_151_36 and k141_151_37) or (k141_151_34 and k141_151_35 and k141_151_36 and k141_151_37).
- L-Malate + Ubiquinone-8 -> Oxaloacetate + Ubiquinol-8 in the cytosol. Malate dehydrogenase (ubiquinone 8 as acceptor), encoded by k141_144_5.
- L-Malate + Menaquinone 8 -> Menaquinol 8 + Oxaloacetate in the cytosol. Malate dehydrogenase (menaquinone 8 as acceptor), encoded by k141_144_5.
- Fumarate + Menaquinol 8 -> Menaquinone 8 + Succinate in the cytosol. Fumarate reductase, encoded by k141_16_20 or (k141_16_19 and k141_16_20) or (k141_167_116 and k141_167_117 and k141_167_118 and k141_167_119) or (k141_16_19 and k141_16_20 and k141_16_21 and k141_16_22).
- FADH2 + Fumarate -> FAD + Succinate in the cytosol. Succinate dehydrogenase (EC 1.3.5.1), encoded by k141_167_66 or k141_206_118 or k141_264_17 or (k141_16_19 and k141_16_20) or (k141_167_116 and k141_167_117 and k141_167_119) or (k141_16_19 and k141_16_20 and k141_16_21 and k141_16_22).

Genes: k141_7_24, k141_7_66, k141_7_67, k141_98_18, k141_251_22, k141_135_6, k141_7_26, k141_16_17, k141_16_18, k141_169_6, k141_151_35, k141_151_36, k141_151_37, k141_151_34, k141_106_28, k141_16_24, k141_16_19, k141_16_20, k141_167_116, k141_167_117, k141_167_119, k141_167_118, k141_16_21, k141_16_22, k141_138_118, k141_153_2, k141_28_6, k141_28_7, k141_34_1, k141_268_58, k141_182_20, k141_231_18, k141_66_29, k141_144_5, k141_106_8, k141_33_20, k141_167_66, k141_206_118, k141_264_17, k141_16_15, k141_89_58, k141_16_16